Cardiolipin Biosynthesis CL(13:0/13:0/a-15:0/i-17:0) (SMP0225284)

Organism: Homo sapiens
Category: Metabolite Pathway / Metabolic

Reactions among these elements:
1. Dihydroxyacetone phosphate + NADH => Glycerol 3-phosphate + NAD; catalysed by Glycerol-3-phosphate dehydrogenase [NAD(+)], cytoplasmic (GPD1)

Proteins:
Glycerol-3-phosphate dehydrogenase [NAD(+)], cytoplasmic (GPD1, P21695); 1-Acyl-sn-glycerol-3-phosphate acyltransferase epsilon (AGPAT5, Q9NUQ2); Phosphatidate cytidylyltransferase 2 (CDS2, O95674); CDP-diacylglycerol--glycerol-3-phosphate 3-phosphatidyltransferase, mitochondrial (PGS1, Q32NB8); Phosphatidylglycerophosphatase and protein-tyrosine phosphatase 1 (PTPMT1, Q8WUK0); Cardiolipin synthase (CRLS1, Q9UJA2); Glycerol-3-phosphate acyltransferase

Genes in the diagram:
GPAM

Metabolites:
CDP-DG(a-15:0/i-17:0); Coenzyme A; Cytidine monophosphate; Cytidine triphosphate; Dihydroxyacetone phosphate; Glycerol 3-phosphate; Hydrogen Ion; NAD; NADH; PG(16:0/16:0); Phosphate; Pyrophosphate; Tridecanoyl-CoA; Water

Description:
Cardiolipin (CL) is an important component of the inner mitochondrial membrane where it constitutes about 20% of the total lipid composition. It is essential for the optimal function of numerous enzymes that are involved in mitochondrial energy metabolism (Wikipedia). Cardiolipin biosynthesis occurs mainly in the mitochondria, but there also exists an alternative synthesis route for CDP-diacylglycerol that takes place in the endoplasmic reticulum. This second route may supplement this pathway. All membrane-localized enzymes are coloured dark green in the image. First, dihydroxyacetone phosphate (or glycerone phosphate) from glycolysis is used by the cytosolic enzyme glycerol-3-phosphate dehydrogenase [NAD(+)] to synthesize sn-glycerol 3-phosphate. Second, the mitochondrial outer membrane enzyme glycerol-3-phosphate acyltransferase esterifies an acyl-group to the sn-1 position of sn-glycerol 3-phosphate to form 1-acyl-sn-glycerol 3-phosphate (lysophosphatidic acid or LPA). Third, the enzyme 1-acyl-sn-glycerol-3-phosphate acyltransferase converts LPA into phosphatidic acid (PA or 1,2-diacyl-sn-glycerol 3-phosphate) by esterifying an acyl-group to the sn-2 position of the glycerol backbone. PA is then transferred to the inner mitochondrial membrane to continue cardiolipin synthesis. Fourth, magnesium-dependent phosphatidate cytidylyltransferase catalyzes the conversion of PA into CDP-diacylglycerol. Fifth, CDP-diacylglycerol--glycerol-3-phosphate 3-phosphatidyltransferase synthesizes phosphatidylglycerophosphate (PGP). Sixth, phosphatidylglycerophosphatase and protein-tyrosine phosphatase dephosphorylates PGP to form phosphatidylglycerol (PG). Last, cardiolipin synthase catalyzes the synthesis of cardiolipin by transferring a phosphatidyl group from a second CDP-diacylglycerol to PG. It requires a divalent metal cation cofactor.

References:
PMID 16678169, PMID 21173190, PMID 22409430, PMID 18238778, PMID 16460752, PMID 24549054, PMID 7772607, PMID 14702039, PMID 17974005